One subsystem of 679197.3 (emmamglass/ProbioticsAndWomensHealth), a genome-scale metabolic model of Segniliparus rugosus ATCC BAA-974: 5 reactions and 7 genes.
The model file names no subsystems; reactions are grouped by the subsystem or pathway that their identifiers have in BiGG, VMH, KEGG or MetaCyc, so a group may be only a fragment of its pathway.
Identifiers like srt:Srot_1118 are KEGG genes, often of other species, which seem to stand in for this genome's matching genes.

- Propionate + ATP -> Propionyladenylate + PPi in the cytosol. ATP:propanoate adenyltransferase (EC 6.2.1.1, 6.2.1.17), encoded by srt:Srot_1118 or lok:Loa_02491 or rch:RUM_09930 or llm:llmg_0627.
- CoA + Propionyladenylate <-> AMP + H+ + Propionyl-CoA in the cytosol. Propionyladenylate:Coa Propionyltransferase (EC 6.2.1.1, 6.2.1.17), encoded by srt:Srot_1118 or lok:Loa_02491 or rch:RUM_09930 or llm:llmg_0627.
- Methylisocitrate <-> Pyruvate + Succinate in the cytosol. (2S,3R)-3-Hydroxybutane-1,2,3-tricarboxylate pyruvate-lyase (EC 4.1.3.30), encoded by plk:CIK06_23740.
- ATP + Propionate <-> Propionyl phosphate + ADP in the cytosol. ATP:propanoate phosphotransferase (EC 2.7.2.1, 2.7.2.15), encoded by srt:Srot_2367.
- 2-Methylcitrate <-> cis-2-Methylaconitate + H2O in the cytosol. 2-Hydroxybutane-1,2,3-tricarboxylate hydro-lyase (EC 4.2.1.79), encoded by srt:Srot_2885.

Genes: srt:Srot_1118, lok:Loa_02491, rch:RUM_09930, llm:llmg_0627, plk:CIK06_23740, srt:Srot_2367, srt:Srot_2885

Subsystem: Propanoate metabolism